One subsystem of AGORA2 Shigella sonnei str Moseley, a genome-scale metabolic model of Shigella sonnei str Moseley, version 2.01: 1073 reactions (part 3 of 6).

reaction | equation | compartment | EC | gene rule | PMID
Copper transport via ABC system, periplasmatic | ATP [cytosol] + Cu2+ [periplasm] + Water [cytosol] => ADP [cytosol] + Cu2+ [cytosol] + proton [cytosol] + hydrogenphosphate [cytosol] | several | - | - | -
Copper export via ATPase, periplasmatic | ATP [cytosol] + Cu2+ [cytosol] + Water [cytosol] => ADP [cytosol] + Cu2+ [periplasm] + proton [cytosol] + hydrogenphosphate [cytosol] | several | - | - | -
cerivastatin-M1-glucuronide diffusion extracellular to periplasm | cerivastatin-M1-glucuronide [extracellular space] <=> cerivastatin-M1-glucuronide [periplasm] | several | - | - | -
Glucuronate transport in via proton symport cerivastatin-M1-glucuronide, periplasmatic | cerivastatin-M1-glucuronide [periplasm] + proton [periplasm] => cerivastatin-M1-glucuronide [cytosol] + proton [cytosol] | several | - | - | -
cerivastatin-M23-glucuronide diffusion extracellular to periplasm | cerivastatin-M23-glucuronide [extracellular space] <=> cerivastatin-M23-glucuronide [periplasm] | several | - | - | -
Glucuronate transport in via proton symport cerivastatin-M23-glucuronide, periplasmatic | cerivastatin-M23-glucuronide [periplasm] + proton [periplasm] => cerivastatin-M23-glucuronide [cytosol] + proton [cytosol] | several | - | - | -
L-cysteine diffusion extracellular to periplasm | L-cysteine [extracellular space] <=> L-cysteine [periplasm] | several | - | - | -
L-cysteine reversible transport via proton symport, periplasmatic | L-cysteine [periplasm] + proton [periplasm] <=> L-cysteine [cytosol] + proton [cytosol] | several | - | - | -
Cytidine diffusion extracellular to periplasm | Cytidine [extracellular space] <=> Cytidine [periplasm] | several | - | - | -
cytidine transport in via proton symport, periplasmatic | Cytidine [periplasm] + proton [periplasm] => Cytidine [cytosol] + proton [cytosol] | several | - | - | -
Cytidine Transport in via Sodium Symport, periplasmatic | Cytidine [periplasm] + Sodium [periplasm] => Cytidine [cytosol] + Sodium [cytosol] | several | - | - | -
Clonazepam diffusion extracellular to periplasm | Clonazepam [extracellular space] <=> Clonazepam [periplasm] | several | - | - | -
Deaminated Amiodarone Glucuronide (M14) diffusion extracellular to periplasm | Deaminated Amiodarone Glucuronide (M14) [extracellular space] <=> Deaminated Amiodarone Glucuronide (M14) [periplasm] | several | - | - | -
Glucuronate transport in via proton symport Deaminated Amiodarone Glucuronide (M14), periplasmatic | Deaminated Amiodarone Glucuronide (M14) [periplasm] + proton [periplasm] => Deaminated Amiodarone Glucuronide (M14) [cytosol] + proton [cytosol] | several | - | - | -
beta-glucuronidase reaction product export Deaminated Amiodarone (M5), periplasmatic | Deaminated Amiodarone (M5) [cytosol] => Deaminated Amiodarone (M5) [periplasm] | several | - | - | -
Deaminated Amiodarone (M5) diffusion extracellular to periplasm | Deaminated Amiodarone (M5) [extracellular space] <=> Deaminated Amiodarone (M5) [periplasm] | several | - | - | -
2-deoxyadenosine diffusion extracellular to periplasm | 2-deoxyadenosine [extracellular space] <=> 2-deoxyadenosine [periplasm] | several | - | - | -
deoxyadenosine transport in via proton symport reversible, periplasmatic | 2-deoxyadenosine [periplasm] + proton [periplasm] <=> 2-deoxyadenosine [cytosol] + proton [cytosol] | several | - | - | -
Diclofenac Acyl Glucuronide diffusion extracellular to periplasm | Diclofenac Acyl Glucuronide [extracellular space] <=> Diclofenac Acyl Glucuronide [periplasm] | several | - | - | -
Glucuronate transport in via proton symport Diclofenac Acyl Glucuronide, periplasmatic | Diclofenac Acyl Glucuronide [periplasm] + proton [periplasm] => Diclofenac Acyl Glucuronide [cytosol] + proton [cytosol] | several | - | - | -
beta-glucuronidase reaction product export Diclofenac, periplasmatic | Diclofenac [cytosol] => Diclofenac [periplasm] | several | - | - | -
Diclofenac diffusion extracellular to periplasm | Diclofenac [extracellular space] <=> Diclofenac [periplasm] | several | - | - | -
Deoxycytidine diffusion extracellular to periplasm | Deoxycytidine [extracellular space] <=> Deoxycytidine [periplasm] | several | - | - | -
deoxycytidine transport in via proton symport reversible, periplasmatic | Deoxycytidine [periplasm] + proton [periplasm] <=> Deoxycytidine [cytosol] + proton [cytosol] | several | - | - | -
Di-N-Desethylamiodarone Glucuronide Conjugate (DDEA_Glc)  diffusion extracellular to periplasm | Di-N-Desethylamiodarone Glucuronide Conjugate (DDEA_Glc) [extracellular space] <=> Di-N-Desethylamiodarone Glucuronide Conjugate (DDEA_Glc) [periplasm] | several | - | - | -
Glucuronate transport in via proton symport Di-N-Desethylamiodarone Glucuronide Conjugate (DDEA_Glc), periplasmatic | Di-N-Desethylamiodarone Glucuronide Conjugate (DDEA_Glc) [periplasm] + proton [periplasm] => Di-N-Desethylamiodarone Glucuronide Conjugate (DDEA_Glc) [cytosol] + proton [cytosol] | several | - | - | -
beta-glucuronidase reaction product export Di-N-Desethylamiodarone (DDEA), periplasmatic | Di-N-Desethylamiodarone (DDEA) [cytosol] => Di-N-Desethylamiodarone (DDEA) [periplasm] | several | - | - | -
Di-N-Desethylamiodarone (DDEA)  diffusion extracellular to periplasm | Di-N-Desethylamiodarone (DDEA) [extracellular space] <=> Di-N-Desethylamiodarone (DDEA) [periplasm] | several | - | - | -
Desmethylastemozole Glucuronide diffusion extracellular to periplasm | Desmethylastemozole Glucuronide [extracellular space] <=> Desmethylastemozole Glucuronide [periplasm] | several | - | - | -
Glucuronate transport in via proton symport Desmethylastemozole Glucuronide, periplasmatic | Desmethylastemozole Glucuronide [periplasm] + proton [periplasm] => Desmethylastemozole Glucuronide [cytosol] + proton [cytosol] | several | - | - | -
beta-glucuronidase reaction product export Desmethylastemizole, periplasmatic | Desmethylastemizole [cytosol] => Desmethylastemizole [periplasm] | several | - | - | -
Desmethylastemizole diffusion extracellular to periplasm | Desmethylastemizole [extracellular space] <=> Desmethylastemizole [periplasm] | several | - | - | -
Gemcitabine diffusion extracellular to periplasm | Gemcitabine [extracellular space] <=> Gemcitabine [periplasm] | several | - | - | -
Cytidine Deaminase (Gemcitabine), periplasmatic | Gemcitabine + Water + proton => 2,2-Difluorodeoxyuridine + Ammonium | periplasm | - | - | -
2,2-Difluorodeoxyuridine diffusion extracellular to periplasm | 2,2-Difluorodeoxyuridine [extracellular space] <=> 2,2-Difluorodeoxyuridine [periplasm] | several | - | - | -
Deoxyguanosine diffusion extracellular to periplasm | Deoxyguanosine [extracellular space] <=> Deoxyguanosine [periplasm] | several | - | - | -
deoxyguanosine transport in via proton symport, periplasmatic | Deoxyguanosine [periplasm] + proton [periplasm] => Deoxyguanosine [cytosol] + proton [cytosol] | several | - | - | -
2,3-dihydroxicinnamic acid diffusion extracellular to periplasm | 2,3-dihydroxicinnamic acid [extracellular space] <=> 2,3-dihydroxicinnamic acid [periplasm] | several | - | - | -
2,3-dihydroxicinnamic acid transport in via proton symport reversible, periplasmatic | 2,3-dihydroxicinnamic acid [periplasm] + proton [periplasm] <=> 2,3-dihydroxicinnamic acid [cytosol] + proton [cytosol] | several | - | - | -
3-(2,3-Dihydroxyphenyl)propanoate diffusion extracellular to periplasm | 3-(2,3-Dihydroxyphenyl)propanoate [extracellular space] <=> 3-(2,3-Dihydroxyphenyl)propanoate [periplasm] | several | - | - | -
3-(2,3-Dihydroxyphenyl)propanoate transport in via proton symport reversible, periplasmatic | 3-(2,3-Dihydroxyphenyl)propanoate [periplasm] + proton [periplasm] <=> 3-(2,3-Dihydroxyphenyl)propanoate [cytosol] + proton [cytosol] | several | - | - | -
Digoxin 16-Glucuronide diffusion extracellular to periplasm | Digoxin 16-Glucuronide [extracellular space] <=> Digoxin 16-Glucuronide [periplasm] | several | - | - | -
Glucuronate transport in via proton symport Digoxin 16-Glucuronide, periplasmatic | Digoxin 16-Glucuronide [periplasm] + proton [periplasm] => Digoxin 16-Glucuronide [cytosol] + proton [cytosol] | several | - | - | -
beta-glucuronidase reaction product export Digoxin, periplasmatic | Digoxin [cytosol] => Digoxin [periplasm] | several | - | - | -
Digoxin diffusion extracellular to periplasm | Digoxin [extracellular space] <=> Digoxin [periplasm] | several | - | - | -
Deoxyinosine diffusion extracellular to periplasm | Deoxyinosine [extracellular space] <=> Deoxyinosine [periplasm] | several | - | - | -
deoxyinosine transport in via proton symport, periplasmatic | Deoxyinosine [periplasm] + proton [periplasm] => Deoxyinosine [cytosol] + proton [cytosol] | several | - | - | -
Deleobuvir Glucuronide diffusion extracellular to periplasm | Deleobuvir Glucuronide [extracellular space] <=> Deleobuvir Glucuronide [periplasm] | several | - | - | -
Glucuronate transport in via proton symport Deleobuvir Glucuronide, periplasmatic | Deleobuvir Glucuronide [periplasm] + proton [periplasm] => Deleobuvir Glucuronide [cytosol] + proton [cytosol] | several | - | - | -
beta-glucuronidase reaction product export Deleobuvir, periplasmatic | Deleobuvir [cytosol] => Deleobuvir [periplasm] | several | - | - | -
Deleobuvir diffusion extracellular to periplasm | Deleobuvir [extracellular space] <=> Deleobuvir [periplasm] | several | - | - | -
Dimethyl sulfoxide diffusion extracellular to periplasm | Dimethyl sulfoxide [extracellular space] <=> Dimethyl sulfoxide [periplasm] | several | - | - | -
Dimethyl sulfide diffusion extracellular to periplasm | Dimethyl sulfide [extracellular space] <=> Dimethyl sulfide [periplasm] | several | - | - | -
beta-glucuronidase reaction product export 5-O-Desmethyl Donepezil, periplasmatic | 5-O-Desmethyl Donepezil [cytosol] => 5-O-Desmethyl Donepezil [periplasm] | several | - | - | -
5-O-Desmethyl Donepezil diffusion extracellular to periplasm | 5-O-Desmethyl Donepezil [extracellular space] <=> 5-O-Desmethyl Donepezil [periplasm] | several | - | - | -
beta-glucuronidase reaction product export 6-O-Desmethyldonepezil, periplasmatic | 6-O-Desmethyldonepezil [cytosol] => 6-O-Desmethyldonepezil [periplasm] | several | - | - | -
6-O-Desmethyldonepezil diffusion extracellular to periplasm | 6-O-Desmethyldonepezil [extracellular space] <=> 6-O-Desmethyldonepezil [periplasm] | several | - | - | -
Donepezil Metabolite M11 diffusion extracellular to periplasm | Donepezil Metabolite M11 [extracellular space] <=> Donepezil Metabolite M11 [periplasm] | several | - | - | -
Glucuronate transport in via proton symport Donepezil Metabolite M11, periplasmatic | Donepezil Metabolite M11 [periplasm] + proton [periplasm] => Donepezil Metabolite M11 [cytosol] + proton [cytosol] | several | - | - | -
Donepezil Metabolite M12 diffusion extracellular to periplasm | Donepezil Metabolite M12 [extracellular space] <=> Donepezil Metabolite M12 [periplasm] | several | - | - | -
Glucuronate transport in via proton symport Donepezil Metabolite M12, periplasmatic | Donepezil Metabolite M12 [periplasm] + proton [periplasm] => Donepezil Metabolite M12 [cytosol] + proton [cytosol] | several | - | - | -
Donepezil Metabolite M13 diffusion extracellular to periplasm | Donepezil Metabolite M13 [extracellular space] <=> Donepezil Metabolite M13 [periplasm] | several | - | - | -
Glucuronate transport in via proton symport Donepezil Metabolite M13, periplasmatic | Donepezil Metabolite M13 [periplasm] + proton [periplasm] => Donepezil Metabolite M13 [cytosol] + proton [cytosol] | several | - | - | -
Donepezil Metabolite M14 diffusion extracellular to periplasm | Donepezil Metabolite M14 [extracellular space] <=> Donepezil Metabolite M14 [periplasm] | several | - | - | -
Glucuronate transport in via proton symport Donepezil Metabolite M14, periplasmatic | Donepezil Metabolite M14 [periplasm] + proton [periplasm] => Donepezil Metabolite M14 [cytosol] + proton [cytosol] | several | - | - | -
beta-glucuronidase reaction product export Donepezil Metabolite M9, periplasmatic | Donepezil Metabolite M9 [cytosol] => Donepezil Metabolite M9 [periplasm] | several | - | - | -
Donepezil Metabolite M9 diffusion extracellular to periplasm | Donepezil Metabolite M9 [extracellular space] <=> Donepezil Metabolite M9 [periplasm] | several | - | - | -
Etravarine Dihydroxylated Glucuronide diffusion extracellular to periplasm | Etravarine Dihydroxylated Glucuronide [extracellular space] <=> Etravarine Dihydroxylated Glucuronide [periplasm] | several | - | - | -
Glucuronate transport in via proton symport Etravarine Dihydroxylated Glucuronide, periplasmatic | Etravarine Dihydroxylated Glucuronide [periplasm] + proton [periplasm] => Etravarine Dihydroxylated Glucuronide [cytosol] + proton [cytosol] | several | - | - | -
beta-glucuronidase reaction product export Etravarine Dihydroxylated (M4  M5  M6), periplasmatic | Etravarine Dihydroxylated (M4, M5, M6) [cytosol] => Etravarine Dihydroxylated (M4, M5, M6) [periplasm] | several | - | - | -
Etravarine Dihydroxylated (M4, M5, M6) diffusion extracellular to periplasm | Etravarine Dihydroxylated (M4, M5, M6) [extracellular space] <=> Etravarine Dihydroxylated (M4, M5, M6) [periplasm] | several | - | - | -
Dihydroxyvoriconazole Glucuronide diffusion extracellular to periplasm | Dihydroxyvoriconazole Glucuronide [extracellular space] <=> Dihydroxyvoriconazole Glucuronide [periplasm] | several | - | - | -
Glucuronate transport in via proton symport Dihydroxyvoriconazole Glucuronide, periplasmatic | Dihydroxyvoriconazole Glucuronide [periplasm] + proton [periplasm] => Dihydroxyvoriconazole Glucuronide [cytosol] + proton [cytosol] | several | - | - | -
beta-glucuronidase reaction product export Dihydroxyvoriconazole, periplasmatic | Dihydroxyvoriconazole [cytosol] => Dihydroxyvoriconazole [periplasm] | several | - | - | -
Dihydroxyvoriconazole diffusion extracellular to periplasm | Dihydroxyvoriconazole [extracellular space] <=> Dihydroxyvoriconazole [periplasm] | several | - | - | -
2-deoxy-D-ribose diffusion extracellular to periplasm | 2-deoxy-D-ribose [extracellular space] <=> 2-deoxy-D-ribose [periplasm] | several | - | - | -
Deoxyribose transport via ABC system, periplasmatic | ATP [cytosol] + 2-deoxy-D-ribose [periplasm] + Water [cytosol] => ADP [cytosol] + 2-deoxy-D-ribose [cytosol] + proton [cytosol] + hydrogenphosphate [cytosol] | several | - | - | -
Deoxyuridine diffusion extracellular to periplasm | Deoxyuridine [extracellular space] <=> Deoxyuridine [periplasm] | several | - | - | -
deoxyuridine transport in via proton symport, periplasmatic | Deoxyuridine [periplasm] + proton [periplasm] => Deoxyuridine [cytosol] + proton [cytosol] | several | - | - | -
Dextrorphan O-Glucuronide diffusion extracellular to periplasm | Dextrorphan O-Glucuronide [extracellular space] <=> Dextrorphan O-Glucuronide [periplasm] | several | - | - | -
Glucuronate transport in via proton symport Dextrorphan O-Glucuronide, periplasmatic | Dextrorphan O-Glucuronide [periplasm] + proton [periplasm] => Dextrorphan O-Glucuronide [cytosol] + proton [cytosol] | several | - | - | -
beta-glucuronidase reaction product export Dextrorphan, periplasmatic | Dextrorphan [cytosol] => Dextrorphan [periplasm] | several | - | - | -
Dextrorphan diffusion extracellular to periplasm | Dextrorphan [extracellular space] <=> Dextrorphan [periplasm] | several | - | - | -
Efavirenz Glucuronide diffusion extracellular to periplasm | Efavirenz Glucuronide [extracellular space] <=> Efavirenz Glucuronide [periplasm] | several | - | - | -
Glucuronate transport in via proton symport Efavirenz Glucuronide, periplasmatic | Efavirenz Glucuronide [periplasm] + proton [periplasm] => Efavirenz Glucuronide [cytosol] + proton [cytosol] | several | - | - | -
beta-glucuronidase reaction product export Efavirenz, periplasmatic | Efavirenz [cytosol] => Efavirenz [periplasm] | several | - | - | -
Efavirenz diffusion extracellular to periplasm | Efavirenz [extracellular space] <=> Efavirenz [periplasm] | several | - | - | -
Eltrombopag Glucuronide (M2) diffusion extracellular to periplasm | Eltrombopag Glucuronide (M2) [extracellular space] <=> Eltrombopag Glucuronide (M2) [periplasm] | several | - | - | -
Glucuronate transport in via proton symport Eltrombopag Glucuronide (M2), periplasmatic | Eltrombopag Glucuronide (M2) [periplasm] + proton [periplasm] => Eltrombopag Glucuronide (M2) [cytosol] + proton [cytosol] | several | - | - | -
Eltrombopag M3 (Glucuronide Conjugate) diffusion extracellular to periplasm | Eltrombopag M3 (Glucuronide Conjugate) [extracellular space] <=> Eltrombopag M3 (Glucuronide Conjugate) [periplasm] | several | - | - | -
Glucuronate transport in via proton symport Eltrombopag M3 (Glucuronide Conjugate), periplasmatic | Eltrombopag M3 (Glucuronide Conjugate) [periplasm] + proton [periplasm] => Eltrombopag M3 (Glucuronide Conjugate) [cytosol] + proton [cytosol] | several | - | - | -
Eltrombopag M4 (Glucuronide Conjugate) diffusion extracellular to periplasm | Eltrombopag M4 (Glucuronide Conjugate) [extracellular space] <=> Eltrombopag M4 (Glucuronide Conjugate) [periplasm] | several | - | - | -
Glucuronate transport in via proton symport Eltrombopag M4 (Glucuronide Conjugate), periplasmatic | Eltrombopag M4 (Glucuronide Conjugate) [periplasm] + proton [periplasm] => Eltrombopag M4 (Glucuronide Conjugate) [cytosol] + proton [cytosol] | several | - | - | -
beta-glucuronidase reaction product export Eltrombopag, periplasmatic | Eltrombopag [cytosol] => Eltrombopag [periplasm] | several | - | - | -
Eltrombopag diffusion extracellular to periplasm | Eltrombopag [extracellular space] <=> Eltrombopag [periplasm] | several | - | - | -
17beta-estradiol 3-glucosiduronic acid diffusion extracellular to periplasm | 17beta-estradiol 3-glucosiduronic acid [extracellular space] <=> 17beta-estradiol 3-glucosiduronic acid [periplasm] | several | - | - | -
Glucuronate transport in via proton symport estradiol-17-glucuronide, periplasmatic | 17beta-estradiol 3-glucosiduronic acid [periplasm] + proton [periplasm] => 17beta-estradiol 3-glucosiduronic acid [cytosol] + proton [cytosol] | several | - | - | -
beta-glucuronidase reaction product export estradiol, periplasmatic | Estradiol c [cytosol] => Estradiol c [periplasm] | several | - | - | -
estradiol diffusion extracellular to periplasm | Estradiol c [extracellular space] <=> Estradiol c [periplasm] | several | - | - | -
16-Glucuronide-estriol diffusion extracellular to periplasm | 16-Glucuronide-estriol [extracellular space] <=> 16-Glucuronide-estriol [periplasm] | several | - | - | -
Glucuronate transport in via proton symport estriol-16-glucuronide, periplasmatic | 16-Glucuronide-estriol [periplasm] + proton [periplasm] => 16-Glucuronide-estriol [cytosol] + proton [cytosol] | several | - | - | -
beta-glucuronidase reaction product export estriol, periplasmatic | Estriol c [cytosol] => Estriol c [periplasm] | several | - | - | -
estriol diffusion extracellular to periplasm | Estriol c [extracellular space] <=> Estriol c [periplasm] | several | - | - | -
estrone 3-glucosiduronic acid diffusion extracellular to periplasm | estrone 3-glucosiduronic acid [extracellular space] <=> estrone 3-glucosiduronic acid [periplasm] | several | - | - | -
Glucuronate transport in via proton symport Estrone-3-glucuronide, periplasmatic | estrone 3-glucosiduronic acid [periplasm] + proton [periplasm] => estrone 3-glucosiduronic acid [cytosol] + proton [cytosol] | several | - | - | -
estrone diffusion extracellular to periplasm | Estrone cytosol [extracellular space] <=> Estrone cytosol [periplasm] | several | - | - | -
beta-glucuronidase reaction product export estrone, periplasmatic | Estrone cytosol [cytosol] => Estrone cytosol [periplasm] | several | - | - | -
etha[c] diffusion extracellular to periplasm | Ethanolamine [extracellular space] <=> Ethanolamine [periplasm] | several | - | - | -
Ethanolamine transport in via proton symport, periplasmatic | Ethanolamine [periplasm] + proton [periplasm] => Ethanolamine [cytosol] + proton [cytosol] | several | - | - | -
ethanesulfonate diffusion extracellular to periplasm | ethanesulfonate [extracellular space] <=> ethanesulfonate [periplasm] | several | - | - | -
ethanesulfonate transport via ABC system, periplasmatic | ATP [cytosol] + ethanesulfonate [periplasm] + Water [cytosol] => ADP [cytosol] + ethanesulfonate [cytosol] + proton [cytosol] + hydrogenphosphate [cytosol] | several | - | - | -
ethanol diffusion extracellular to periplasm | Ethanol [extracellular space] <=> Ethanol [periplasm] | several | - | - | -
ethanol reversible transport via proton symport, periplasmatic | Ethanol [periplasm] + proton [periplasm] <=> Ethanol [cytosol] + proton [cytosol] | several | - | - | -
Ezetimibe Glucuronide diffusion extracellular to periplasm | Ezetimibe Glucuronide [extracellular space] <=> Ezetimibe Glucuronide [periplasm] | several | - | - | -
Glucuronate transport in via proton symport Ezetimibe Glucuronide, periplasmatic | Ezetimibe Glucuronide [periplasm] + proton [periplasm] => Ezetimibe Glucuronide [cytosol] + proton [cytosol] | several | - | - | -
beta-glucuronidase reaction product export Ezetimibe, periplasmatic | Ezetimibe [cytosol] => Ezetimibe [periplasm] | several | - | - | -
Ezetimibe diffusion extracellular to periplasm | Ezetimibe [extracellular space] <=> Ezetimibe [periplasm] | several | - | - | -
5-Fluorocytosine diffusion extracellular to periplasm | 5-Fluorocytosine [extracellular space] <=> 5-Fluorocytosine [periplasm] | several | - | - | -
Fe2+ diffusion extracellular to periplasm | Fe2+ [extracellular space] <=> Fe2+ [periplasm] | several | - | - | -
iron (II) transport via ABC system, periplasmatic | ATP [cytosol] + Fe2+ [periplasm] + Water [cytosol] => ADP [cytosol] + Fe2+ [cytosol] + proton [cytosol] + hydrogenphosphate [cytosol] | several | - | - | -
Fe3+ diffusion extracellular to periplasm | Fe3+ [extracellular space] <=> Fe3+ [periplasm] | several | - | - | -
iron (III) transport via ABC system, periplasmatic | ATP [cytosol] + Fe3+ [periplasm] + Water [cytosol] => ADP [cytosol] + Fe3+ [cytosol] + proton [cytosol] + hydrogenphosphate [cytosol] | several | 3.6.3.30 | - | -
iron III transport, periplasmatic | Fe3+ [periplasm] => Fe3+ [cytosol] | several | - | - | -
Ferrichrome diffusion extracellular to periplasm | Ferrichrome [extracellular space] <=> Ferrichrome [periplasm] | several | - | - | -
Ferrichrome transport via ABC module, periplasmatic | ATP [cytosol] + Ferrichrome [periplasm] + Water [cytosol] => ADP [cytosol] + Ferrichrome [cytosol] + proton [cytosol] + hydrogenphosphate [cytosol] | several | 3.6.3.34 | - | -
Formate diffusion extracellular to periplasm | Formate [extracellular space] <=> Formate [periplasm] | several | - | - | -
formate transport in via proton symport, periplasmatic | Formate [periplasm] + proton [periplasm] <=> Formate [cytosol] + proton [cytosol] | several | - | - | -
D-Fructose diffusion extracellular to periplasm | D-Fructose [extracellular space] <=> D-Fructose [periplasm] | several | - | - | -
D-fructose transport via PEP:Pyr PTS, periplasmatic | D-Fructose [periplasm] + Phosphoenolpyruvate [cytosol] => D-Fructose 1-phosphate [cytosol] + Pyruvate [cytosol] | several | - | - | -
L-Fucose 1-phosphate diffusion extracellular to periplasm | L-Fucose 1-phosphate [extracellular space] <=> L-Fucose 1-phosphate [periplasm] | several | - | - | -
Fucose 1-phosphate transport via phosphate antiport, periplasmatic | L-Fucose 1-phosphate [periplasm] + 2 hydrogenphosphate [cytosol] <=> L-Fucose 1-phosphate [cytosol] + 2 hydrogenphosphate [periplasm] | several | - | - | -
Fumarate diffusion extracellular to periplasm | Fumarate [extracellular space] <=> Fumarate [periplasm] | several | - | - | -
Fumarate transport via proton symport (2 H), periplasmatic | Fumarate [periplasm] + 2 proton [periplasm] => Fumarate [cytosol] + 2 proton [cytosol] | several | - | - | -
Fumarate transport via diffusion, periplasmatic | Fumarate [cytosol] <=> Fumarate [periplasm] | several | - | - | -
fluvstatin-glucuronide diffusion extracellular to periplasm | fluvstatin-glucuronide [extracellular space] <=> fluvstatin-glucuronide [periplasm] | several | - | - | -
Glucuronate transport in via proton symport fluvstatin-glucuronide, periplasmatic | fluvstatin-glucuronide [periplasm] + proton [periplasm] => fluvstatin-glucuronide [cytosol] + proton [cytosol] | several | - | - | -
des-isopropyl-dihydro-fluvastatin-tetranor-glucuronide diffusion extracellular to periplasm | des-isopropyl-dihydro-fluvastatin-tetranor-glucuronide [extracellular space] <=> des-isopropyl-dihydro-fluvastatin-tetranor-glucuronide [periplasm] | several | - | - | -
Glucuronate transport in via proton symport des-isopropyl-dihydro-fluvastatin-tetranor-glucuronide, periplasmatic | des-isopropyl-dihydro-fluvastatin-tetranor-glucuronide [periplasm] + proton [periplasm] => des-isopropyl-dihydro-fluvastatin-tetranor-glucuronide [cytosol] + proton [cytosol] | several | - | - | -
beta-glucuronidase reaction product export des-isopropyl-dihydro-fluvastatin-tetranor, periplasmatic | des-isopropyl-dihydro-fluvastatin-tetranor [cytosol] => des-isopropyl-dihydro-fluvastatin-tetranor [periplasm] | several | - | - | -
des-isopropyl-dihydro-fluvastatin-tetranor diffusion extracellular to periplasm | des-isopropyl-dihydro-fluvastatin-tetranor [extracellular space] <=> des-isopropyl-dihydro-fluvastatin-tetranor [periplasm] | several | - | - | -
beta-glucuronidase reaction product export fluvastatin, periplasmatic | fluvastatin [cytosol] => fluvastatin [periplasm] | several | - | - | -
fluvastatin diffusion extracellular to periplasm | fluvastatin [extracellular space] <=> fluvastatin [periplasm] | several | - | - | -
D-Glucose 6-phosphate diffusion extracellular to periplasm | D-Glucose 6-phosphate [extracellular space] <=> D-Glucose 6-phosphate [periplasm] | several | - | - | -
Glucose-6-phosphate transport via phosphate antiport, periplasmatic | D-Glucose 6-phosphate [periplasm] + 2 hydrogenphosphate [cytosol] => D-Glucose 6-phosphate [cytosol] + 2 hydrogenphosphate [periplasm] | several | - | - | -
D-Galactonate diffusion extracellular to periplasm | D-Galactonate [extracellular space] <=> D-Galactonate [periplasm] | several | - | - | -
D-galactonate transport via proton symport, reversible, periplasmatic | D-Galactonate [periplasm] + proton [periplasm] <=> D-Galactonate [cytosol] + proton [cytosol] | several | - | - | -
D-Galactarate diffusion extracellular to periplasm | D-Galactarate [extracellular space] <=> D-Galactarate [periplasm] | several | - | - | -
galactarate transport in via proton symport, periplasmatic | D-Galactarate [periplasm] + proton [periplasm] <=> D-Galactarate [cytosol] + proton [cytosol] | several | - | - | -
galactitol diffusion extracellular to periplasm | galactitol [extracellular space] <=> galactitol [periplasm] | several | - | - | -
Galactitol transport via PEP:Pyr PTS, periplasmatic | galactitol [periplasm] + Phosphoenolpyruvate [cytosol] => Galactitol 1-phosphate [cytosol] + Pyruvate [cytosol] | several | - | - | -
galacturonate transport in via proton symport, periplasmatic | D-Galacturonate [cytosol] + proton [cytosol] <=> D-Galacturonate [periplasm] + proton [periplasm] | several | - | - | -
D-Galacturonate diffusion extracellular to periplasm | D-Galacturonate [extracellular space] <=> D-Galacturonate [periplasm] | several | - | - | -
D-Galactose diffusion extracellular to periplasm | D-Galactose [extracellular space] <=> D-Galactose [periplasm] | several | - | - | -
D-galactose transport via ABC system, periplasmatic | ATP [cytosol] + D-Galactose [periplasm] + Water [cytosol] => ADP [cytosol] + D-Galactose [cytosol] + proton [cytosol] + hydrogenphosphate [cytosol] | several | 3.6.3.17 | - | -
Galactose Transport (Uniport), periplasmatic | D-Galactose [periplasm] <=> D-Galactose [cytosol] | several | - | - | -
D-Galactose Transport via Proton Symport, periplasmatic | D-Galactose [periplasm] + 2 proton [periplasm] => D-Galactose [cytosol] + 2 proton [cytosol] | several | - | - | -
D-Glucosamine diffusion extracellular to periplasm | D-Glucosamine [extracellular space] <=> D-Glucosamine [periplasm] | several | - | - | -
D-glucosamine transport via PEP:Pyr PTS, periplasmatic | D-Glucosamine [periplasm] + Phosphoenolpyruvate [cytosol] => D-Glucosamine 6-phosphate [cytosol] + Pyruvate [cytosol] | several | - | - | -
glycolaldehyde diffusion extracellular to periplasm | glycolaldehyde [extracellular space] <=> glycolaldehyde [periplasm] | several | - | - | -
Glycoaldehydye reversible transport, periplasmatic | glycolaldehyde [periplasm] <=> glycolaldehyde [cytosol] | several | - | - | -
glucuronide-conjugate of 3-methoxy-acetaminophen diffusion extracellular to periplasm | glucuronide-conjugate of 3-methoxy-acetaminophen [extracellular space] <=> glucuronide-conjugate of 3-methoxy-acetaminophen [periplasm] | several | - | - | -
Glucuronate transport in via proton symport glucuronide-conjugate of 3-methoxy-acetaminophen, periplasmatic | glucuronide-conjugate of 3-methoxy-acetaminophen [periplasm] + proton [periplasm] => glucuronide-conjugate of 3-methoxy-acetaminophen [cytosol] + proton [cytosol] | several | - | - | -
D-gluconate diffusion extracellular to periplasm | D-gluconate [extracellular space] <=> D-gluconate [periplasm] | several | - | - | -
D-gluconate transport via proton symport, reversible, periplasmatic | D-gluconate [periplasm] + proton [periplasm] <=> D-gluconate [cytosol] + proton [cytosol] | several | - | - | -
D-glucarate(2-) diffusion extracellular to periplasm | D-glucarate(2-) [extracellular space] <=> D-glucarate(2-) [periplasm] | several | - | - | -
glucarate transport in via proton symport, periplasmatic | D-glucarate(2-) [periplasm] + proton [periplasm] <=> D-glucarate(2-) [cytosol] + proton [cytosol] | several | - | - | -
D-glucuronate diffusion extracellular to periplasm | D-glucuronate [extracellular space] <=> D-glucuronate [periplasm] | several | - | - | -
glucuronate transport in via proton symport, periplasmatic | D-glucuronate [periplasm] + proton [periplasm] <=> D-glucuronate [cytosol] + proton [cytosol] | several | - | - | -
D-glucose diffusion extracellular to periplasm | D-glucose [extracellular space] <=> D-glucose [periplasm] | several | - | - | -
D-glucose transport via ABC system, periplasmatic | ATP [cytosol] + D-glucose [periplasm] + Water [cytosol] => ADP [cytosol] + D-glucose [cytosol] + proton [cytosol] + hydrogenphosphate [cytosol] | several | 3.6.3.17 | - | -
D-glucose transport via PEP:Pyr PTS, periplasmatic | D-glucose [periplasm] + Phosphoenolpyruvate [cytosol] => D-Glucose 6-phosphate [cytosol] + Pyruvate [cytosol] | several | - | - | -
L-glutamine diffusion extracellular to periplasm | L-glutamine [extracellular space] <=> L-glutamine [periplasm] | several | - | - | -
L-glutamine transport via ABC system, periplasmatic | ATP [cytosol] + L-glutamine [periplasm] + Water [cytosol] => ADP [cytosol] + L-glutamine [cytosol] + proton [cytosol] + hydrogenphosphate [cytosol] | several | 3.6.3.21 | - | -
Galantamine Glucuronide diffusion extracellular to periplasm | Galantamine Glucuronide [extracellular space] <=> Galantamine Glucuronide [periplasm] | several | - | - | -
Glucuronate transport in via proton symport Galantamine Glucuronide, periplasmatic | Galantamine Glucuronide [periplasm] + proton [periplasm] => Galantamine Glucuronide [cytosol] + proton [cytosol] | several | - | - | -
beta-glucuronidase reaction product export Galantamine, periplasmatic | Galantamine [cytosol] => Galantamine [periplasm] | several | - | - | -
Galantamine diffusion extracellular to periplasm | Galantamine [extracellular space] <=> Galantamine [periplasm] | several | - | - | -
L-glutamate diffusion extracellular to periplasm | L-glutamate [extracellular space] <=> L-glutamate [periplasm] | several | - | - | -
L-glutamate transport via ABC system, periplasmatic | ATP [cytosol] + L-glutamate [periplasm] + Water [cytosol] => ADP [cytosol] + L-glutamate [cytosol] + proton [cytosol] + hydrogenphosphate [cytosol] | several | 3.6.3.21 | - | -
L-glutamate transport in via proton symport, periplasmatic | L-glutamate [periplasm] + proton [periplasm] => L-glutamate [cytosol] + proton [cytosol] | several | - | - | -
Major Facilitator (Mfs) Tcdb:2.A.18.6.3, periplasmatic | L-glutamate [periplasm] + Sodium [periplasm] => L-glutamate [cytosol] + Sodium [cytosol] | several | - | - | -
Glycyl-L-asparagine diffusion extracellular to periplasm | Glycyl-L-asparagine [extracellular space] <=> Glycyl-L-asparagine [periplasm] | several | - | - | -
Glycyl-L-asparagine transport via ABC system, periplasmatic | ATP [cytosol] + Glycyl-L-asparagine [periplasm] + Water [cytosol] => ADP [cytosol] + Glycyl-L-asparagine [cytosol] + proton [cytosol] + hydrogenphosphate [cytosol] | several | - | - | -

Subsystem: Transport, periplasmatic